Reactions with no subsystem in an organism or community that the file does not name (part 11 of 21)
Subsystem of model (LoLab-MSM/anrm), a genome-scale metabolic model of an organism or community that the file does not name. It holds 1654 reactions.

839. r1474
   cIAP(btraf=None) + C8(bf=1, state='A') ._br_RIP1(bDD=2, btraf=3, bRHIM=1, bMLKL=None, state='ub') ._br_TNFR1(blig=5, bDD=4) ._br_TNFa(brec=5) ._br_TRADD(bDD1=4, bDD2=2) ._br_TRAF(brip=3, bciap=None, zfinger=None) <=> C8(bf=1, state='A') ._br_RIP1(bDD=2, btraf=3, bRHIM=1, bMLKL=None, state='ub') ._br_TNFR1(blig=5, bDD=4) ._br_TNFa(brec=5) ._br_TRADD(bDD1=4, bDD2=2) ._br_TRAF(brip=3, bciap=6, zfinger=None) ._br_cIAP(btraf=6)  (default)

840. r1488
   C8(bf=1, state='A') ._br_RIP1(bDD=2, btraf=3, bRHIM=1, bMLKL=None, state='ub') ._br_TNFR1(blig=5, bDD=4) ._br_TNFa(brec=5) ._br_TRADD(bDD1=4, bDD2=2) ._br_TRAF(brip=3, bciap=6, zfinger=None) ._br_cIAP(btraf=6) => NSC(bnfkb=None)  (default)

841. r1516
   FADD(bDD=None, bDED1=None, bDED2=None) + C8(bf=1, state='A') ._br_RIP1(bDD=2, btraf=3, bRHIM=1, bMLKL=None, state='ub') ._br_TNFR1(blig=5, bDD=4) ._br_TNFa(brec=5) ._br_TRADD(bDD1=4, bDD2=2) ._br_TRAF(brip=3, bciap=6, zfinger=None) ._br_cIAP(btraf=6) => TRAF(brip=None, bciap=1, zfinger=None) ._br_cIAP(btraf=1) + TNFR1(blig=2, bDD=1) ._br_TNFa(brec=2) ._br_TRADD(bDD1=1, bDD2=None) + C8(bf=1, state='A') ._br_FADD(bDD=2, bDED1=None, bDED2=None) ._br_RIP1(bDD=2, btraf=None, bRHIM=1, bMLKL=None, state='ub')  (default)

842. r1517
   FADD(bDD=None, bDED1=1, bDED2=2) ._br_flip_L(bDED=2) ._br_proC8(bDED=1) + C8(bf=1, state='A') ._br_RIP1(bDD=2, btraf=3, bRHIM=1, bMLKL=None, state='ub') ._br_TNFR1(blig=5, bDD=4) ._br_TNFa(brec=5) ._br_TRADD(bDD1=4, bDD2=2) ._br_TRAF(brip=3, bciap=6, zfinger=None) ._br_cIAP(btraf=6) => TRAF(brip=None, bciap=1, zfinger=None) ._br_cIAP(btraf=1) + TNFR1(blig=2, bDD=1) ._br_TNFa(brec=2) ._br_TRADD(bDD1=1, bDD2=None) + C8(bf=1, state='A') ._br_FADD(bDD=2, bDED1=3, bDED2=4) ._br_RIP1(bDD=2, btraf=None, bRHIM=1, bMLKL=None, state='ub') ._br_flip_L(bDED=4) ._br_proC8(bDED=3)  (default)

843. r1518
   FADD(bDD=None, bDED1=1, bDED2=2) ._br_flip_L(bDED=1) ._br_proC8(bDED=2) + C8(bf=1, state='A') ._br_RIP1(bDD=2, btraf=3, bRHIM=1, bMLKL=None, state='ub') ._br_TNFR1(blig=5, bDD=4) ._br_TNFa(brec=5) ._br_TRADD(bDD1=4, bDD2=2) ._br_TRAF(brip=3, bciap=6, zfinger=None) ._br_cIAP(btraf=6) => TRAF(brip=None, bciap=1, zfinger=None) ._br_cIAP(btraf=1) + TNFR1(blig=2, bDD=1) ._br_TNFa(brec=2) ._br_TRADD(bDD1=1, bDD2=None) + C8(bf=1, state='A') ._br_FADD(bDD=2, bDED1=3, bDED2=4) ._br_RIP1(bDD=2, btraf=None, bRHIM=1, bMLKL=None, state='ub') ._br_flip_L(bDED=3) ._br_proC8(bDED=4)  (default)

844. r1519
   FADD(bDD=None, bDED1=1, bDED2=2) ._br_proC8(bDED=2) ._br_proC8(bDED=1) + C8(bf=1, state='A') ._br_RIP1(bDD=2, btraf=3, bRHIM=1, bMLKL=None, state='ub') ._br_TNFR1(blig=5, bDD=4) ._br_TNFa(brec=5) ._br_TRADD(bDD1=4, bDD2=2) ._br_TRAF(brip=3, bciap=6, zfinger=None) ._br_cIAP(btraf=6) => TRAF(brip=None, bciap=1, zfinger=None) ._br_cIAP(btraf=1) + TNFR1(blig=2, bDD=1) ._br_TNFa(brec=2) ._br_TRADD(bDD1=1, bDD2=None) + C8(bf=1, state='A') ._br_FADD(bDD=2, bDED1=3, bDED2=4) ._br_RIP1(bDD=2, btraf=None, bRHIM=1, bMLKL=None, state='ub') ._br_proC8(bDED=4) ._br_proC8(bDED=3)  (default)

845. r1230
   TNFR1(blig=1, bDD=None) ._br_TNFa(brec=1) + C8(bf=1, state='A') ._br_RIP1(bDD=2, btraf=3, bRHIM=1, bMLKL=None, state='unmod') ._br_TRADD(bDD1=None, bDD2=2) ._br_TRAF(brip=3, bciap=4, zfinger=None) ._br_cIAP(btraf=4) <=> C8(bf=1, state='A') ._br_RIP1(bDD=2, btraf=3, bRHIM=1, bMLKL=None, state='unmod') ._br_TNFR1(blig=5, bDD=4) ._br_TNFa(brec=5) ._br_TRADD(bDD1=4, bDD2=2) ._br_TRAF(brip=3, bciap=6, zfinger=None) ._br_cIAP(btraf=6)  (default)

846. r1237
   FADD(bDD=None, bDED1=None, bDED2=None) + C8(bf=1, state='A') ._br_RIP1(bDD=2, btraf=3, bRHIM=1, bMLKL=None, state='unmod') ._br_TNFR1(blig=5, bDD=4) ._br_TNFa(brec=5) ._br_TRADD(bDD1=4, bDD2=2) ._br_TRAF(brip=3, bciap=6, zfinger=None) ._br_cIAP(btraf=6) => TRAF(brip=None, bciap=1, zfinger=None) ._br_cIAP(btraf=1) + TNFR1(blig=2, bDD=1) ._br_TNFa(brec=2) ._br_TRADD(bDD1=1, bDD2=None) + C8(bf=1, state='A') ._br_FADD(bDD=2, bDED1=None, bDED2=None) ._br_RIP1(bDD=2, btraf=None, bRHIM=1, bMLKL=None, state='unmod')  (default)

847. r1238
   FADD(bDD=None, bDED1=1, bDED2=2) ._br_flip_L(bDED=2) ._br_proC8(bDED=1) + C8(bf=1, state='A') ._br_RIP1(bDD=2, btraf=3, bRHIM=1, bMLKL=None, state='unmod') ._br_TNFR1(blig=5, bDD=4) ._br_TNFa(brec=5) ._br_TRADD(bDD1=4, bDD2=2) ._br_TRAF(brip=3, bciap=6, zfinger=None) ._br_cIAP(btraf=6) => TRAF(brip=None, bciap=1, zfinger=None) ._br_cIAP(btraf=1) + TNFR1(blig=2, bDD=1) ._br_TNFa(brec=2) ._br_TRADD(bDD1=1, bDD2=None) + C8(bf=1, state='A') ._br_FADD(bDD=2, bDED1=3, bDED2=4) ._br_RIP1(bDD=2, btraf=None, bRHIM=1, bMLKL=None, state='unmod') ._br_flip_L(bDED=4) ._br_proC8(bDED=3)  (default)

848. r1239
   FADD(bDD=None, bDED1=1, bDED2=2) ._br_flip_L(bDED=1) ._br_proC8(bDED=2) + C8(bf=1, state='A') ._br_RIP1(bDD=2, btraf=3, bRHIM=1, bMLKL=None, state='unmod') ._br_TNFR1(blig=5, bDD=4) ._br_TNFa(brec=5) ._br_TRADD(bDD1=4, bDD2=2) ._br_TRAF(brip=3, bciap=6, zfinger=None) ._br_cIAP(btraf=6) => TRAF(brip=None, bciap=1, zfinger=None) ._br_cIAP(btraf=1) + TNFR1(blig=2, bDD=1) ._br_TNFa(brec=2) ._br_TRADD(bDD1=1, bDD2=None) + C8(bf=1, state='A') ._br_FADD(bDD=2, bDED1=3, bDED2=4) ._br_RIP1(bDD=2, btraf=None, bRHIM=1, bMLKL=None, state='unmod') ._br_flip_L(bDED=3) ._br_proC8(bDED=4)  (default)

849. r1240
   FADD(bDD=None, bDED1=1, bDED2=2) ._br_proC8(bDED=2) ._br_proC8(bDED=1) + C8(bf=1, state='A') ._br_RIP1(bDD=2, btraf=3, bRHIM=1, bMLKL=None, state='unmod') ._br_TNFR1(blig=5, bDD=4) ._br_TNFa(brec=5) ._br_TRADD(bDD1=4, bDD2=2) ._br_TRAF(brip=3, bciap=6, zfinger=None) ._br_cIAP(btraf=6) => TRAF(brip=None, bciap=1, zfinger=None) ._br_cIAP(btraf=1) + TNFR1(blig=2, bDD=1) ._br_TNFa(brec=2) ._br_TRADD(bDD1=1, bDD2=None) + C8(bf=1, state='A') ._br_FADD(bDD=2, bDED1=3, bDED2=4) ._br_RIP1(bDD=2, btraf=None, bRHIM=1, bMLKL=None, state='unmod') ._br_proC8(bDED=4) ._br_proC8(bDED=3)  (default)

850. r359
   CYLD(btraf=1, state='U') ._br_RIP1(bDD=2, btraf=4, bRHIM=3, bMLKL=None, state='unmod') ._br_RIP3(bRHIM=3, state='po4') ._br_TNFR1(blig=6, bDD=5) ._br_TNFa(brec=6) ._br_TRADD(bDD1=5, bDD2=2) ._br_TRAF(brip=4, bciap=None, zfinger=1) => CYLD(btraf=1, state='U') ._br_RIP1(bDD=2, btraf=4, bRHIM=3, bMLKL=None, state='po4') ._br_RIP3(bRHIM=3, state='po4') ._br_TNFR1(blig=6, bDD=5) ._br_TNFa(brec=6) ._br_TRADD(bDD1=5, bDD2=2) ._br_TRAF(brip=4, bciap=None, zfinger=1)  (default)

851. r379
   TNFa(brec=None) + CYLD(btraf=1, state='U') ._br_RIP1(bDD=2, btraf=4, bRHIM=3, bMLKL=None, state='po4') ._br_RIP3(bRHIM=3, state='po4') ._br_TNFR1(blig=None, bDD=5) ._br_TRADD(bDD1=5, bDD2=2) ._br_TRAF(brip=4, bciap=None, zfinger=1) <=> CYLD(btraf=1, state='U') ._br_RIP1(bDD=2, btraf=4, bRHIM=3, bMLKL=None, state='po4') ._br_RIP3(bRHIM=3, state='po4') ._br_TNFR1(blig=6, bDD=5) ._br_TNFa(brec=6) ._br_TRADD(bDD1=5, bDD2=2) ._br_TRAF(brip=4, bciap=None, zfinger=1)  (default)

852. r387
   cIAP(btraf=None) + CYLD(btraf=1, state='U') ._br_RIP1(bDD=2, btraf=4, bRHIM=3, bMLKL=None, state='po4') ._br_RIP3(bRHIM=3, state='po4') ._br_TNFR1(blig=6, bDD=5) ._br_TNFa(brec=6) ._br_TRADD(bDD1=5, bDD2=2) ._br_TRAF(brip=4, bciap=None, zfinger=1) <=> CYLD(btraf=1, state='U') ._br_RIP1(bDD=2, btraf=4, bRHIM=3, bMLKL=None, state='po4') ._br_RIP3(bRHIM=3, state='po4') ._br_TNFR1(blig=6, bDD=5) ._br_TNFa(brec=6) ._br_TRADD(bDD1=5, bDD2=2) ._br_TRAF(brip=4, bciap=7, zfinger=1) ._br_cIAP(btraf=7)  (default)

853. r380
   TNFa(brec=None) + CYLD(btraf=1, state='U') ._br_RIP1(bDD=2, btraf=4, bRHIM=3, bMLKL=None, state='po4') ._br_RIP3(bRHIM=3, state='po4') ._br_TNFR1(blig=None, bDD=5) ._br_TRADD(bDD1=5, bDD2=2) ._br_TRAF(brip=4, bciap=6, zfinger=1) ._br_cIAP(btraf=6) <=> CYLD(btraf=1, state='U') ._br_RIP1(bDD=2, btraf=4, bRHIM=3, bMLKL=None, state='po4') ._br_RIP3(bRHIM=3, state='po4') ._br_TNFR1(blig=6, bDD=5) ._br_TNFa(brec=6) ._br_TRADD(bDD1=5, bDD2=2) ._br_TRAF(brip=4, bciap=7, zfinger=1) ._br_cIAP(btraf=7)  (default)

854. r405
   CYLD(btraf=None, state='U') + RIP1(bDD=1, btraf=3, bRHIM=2, bMLKL=None, state='po4') ._br_RIP3(bRHIM=2, state='po4') ._br_TNFR1(blig=5, bDD=4) ._br_TNFa(brec=5) ._br_TRADD(bDD1=4, bDD2=1) ._br_TRAF(brip=3, bciap=6, zfinger=None) ._br_cIAP(btraf=6) <=> CYLD(btraf=1, state='U') ._br_RIP1(bDD=2, btraf=4, bRHIM=3, bMLKL=None, state='po4') ._br_RIP3(bRHIM=3, state='po4') ._br_TNFR1(blig=6, bDD=5) ._br_TNFa(brec=6) ._br_TRADD(bDD1=5, bDD2=2) ._br_TRAF(brip=4, bciap=7, zfinger=1) ._br_cIAP(btraf=7)  (default)

855. r601
   FADD(bDD=None, bDED1=None, bDED2=None) + CYLD(btraf=1, state='U') ._br_RIP1(bDD=2, btraf=4, bRHIM=3, bMLKL=None, state='po4') ._br_RIP3(bRHIM=3, state='po4') ._br_TNFR1(blig=6, bDD=5) ._br_TNFa(brec=6) ._br_TRADD(bDD1=5, bDD2=2) ._br_TRAF(brip=4, bciap=7, zfinger=1) ._br_cIAP(btraf=7) => TNFR1(blig=2, bDD=1) ._br_TNFa(brec=2) ._br_TRADD(bDD1=1, bDD2=None) + CYLD(btraf=1, state='U') ._br_TRAF(brip=None, bciap=2, zfinger=1) ._br_cIAP(btraf=2) + FADD(bDD=1, bDED1=None, bDED2=None) ._br_RIP1(bDD=1, btraf=None, bRHIM=2, bMLKL=None, state='po4') ._br_RIP3(bRHIM=2, state='po4')  (default)

856. r602
   CYLD(btraf=1, state='U') ._br_RIP1(bDD=2, btraf=4, bRHIM=3, bMLKL=None, state='po4') ._br_RIP3(bRHIM=3, state='po4') ._br_TNFR1(blig=6, bDD=5) ._br_TNFa(brec=6) ._br_TRADD(bDD1=5, bDD2=2) ._br_TRAF(brip=4, bciap=7, zfinger=1) ._br_cIAP(btraf=7) + FADD(bDD=None, bDED1=1, bDED2=2) ._br_flip_L(bDED=2) ._br_proC8(bDED=1) => TNFR1(blig=2, bDD=1) ._br_TNFa(brec=2) ._br_TRADD(bDD1=1, bDD2=None) + CYLD(btraf=1, state='U') ._br_TRAF(brip=None, bciap=2, zfinger=1) ._br_cIAP(btraf=2) + FADD(bDD=1, bDED1=2, bDED2=3) ._br_RIP1(bDD=1, btraf=None, bRHIM=4, bMLKL=None, state='po4') ._br_RIP3(bRHIM=4, state='po4') ._br_flip_L(bDED=3) ._br_proC8(bDED=2)  (default)

857. r603
   CYLD(btraf=1, state='U') ._br_RIP1(bDD=2, btraf=4, bRHIM=3, bMLKL=None, state='po4') ._br_RIP3(bRHIM=3, state='po4') ._br_TNFR1(blig=6, bDD=5) ._br_TNFa(brec=6) ._br_TRADD(bDD1=5, bDD2=2) ._br_TRAF(brip=4, bciap=7, zfinger=1) ._br_cIAP(btraf=7) + FADD(bDD=None, bDED1=1, bDED2=2) ._br_flip_L(bDED=1) ._br_proC8(bDED=2) => TNFR1(blig=2, bDD=1) ._br_TNFa(brec=2) ._br_TRADD(bDD1=1, bDD2=None) + CYLD(btraf=1, state='U') ._br_TRAF(brip=None, bciap=2, zfinger=1) ._br_cIAP(btraf=2) + FADD(bDD=1, bDED1=2, bDED2=3) ._br_RIP1(bDD=1, btraf=None, bRHIM=4, bMLKL=None, state='po4') ._br_RIP3(bRHIM=4, state='po4') ._br_flip_L(bDED=2) ._br_proC8(bDED=3)  (default)

858. r604
   CYLD(btraf=1, state='U') ._br_RIP1(bDD=2, btraf=4, bRHIM=3, bMLKL=None, state='po4') ._br_RIP3(bRHIM=3, state='po4') ._br_TNFR1(blig=6, bDD=5) ._br_TNFa(brec=6) ._br_TRADD(bDD1=5, bDD2=2) ._br_TRAF(brip=4, bciap=7, zfinger=1) ._br_cIAP(btraf=7) + FADD(bDD=None, bDED1=1, bDED2=2) ._br_proC8(bDED=2) ._br_proC8(bDED=1) => TNFR1(blig=2, bDD=1) ._br_TNFa(brec=2) ._br_TRADD(bDD1=1, bDD2=None) + CYLD(btraf=1, state='U') ._br_TRAF(brip=None, bciap=2, zfinger=1) ._br_cIAP(btraf=2) + FADD(bDD=1, bDED1=2, bDED2=3) ._br_RIP1(bDD=1, btraf=None, bRHIM=4, bMLKL=None, state='po4') ._br_RIP3(bRHIM=4, state='po4') ._br_proC8(bDED=3) ._br_proC8(bDED=2)  (default)

859. r723
   MLKL(bRHIM=None, state='unmod') + CYLD(btraf=1, state='U') ._br_RIP1(bDD=2, btraf=4, bRHIM=3, bMLKL=None, state='po4') ._br_RIP3(bRHIM=3, state='po4') ._br_TNFR1(blig=6, bDD=5) ._br_TNFa(brec=6) ._br_TRADD(bDD1=5, bDD2=2) ._br_TRAF(brip=4, bciap=7, zfinger=1) ._br_cIAP(btraf=7) <=> CYLD(btraf=1, state='U') ._br_MLKL(bRHIM=2, state='unmod') ._br_RIP1(bDD=3, btraf=5, bRHIM=4, bMLKL=2, state='po4') ._br_RIP3(bRHIM=4, state='po4') ._br_TNFR1(blig=7, bDD=6) ._br_TNFa(brec=7) ._br_TRADD(bDD1=6, bDD2=3) ._br_TRAF(brip=5, bciap=8, zfinger=1) ._br_cIAP(btraf=8)  (default)

860. r750
   TNFa(brec=None) + CYLD(btraf=1, state='U') ._br_MLKL(bRHIM=2, state='unmod') ._br_RIP1(bDD=3, btraf=5, bRHIM=4, bMLKL=2, state='po4') ._br_RIP3(bRHIM=4, state='po4') ._br_TNFR1(blig=None, bDD=6) ._br_TRADD(bDD1=6, bDD2=3) ._br_TRAF(brip=5, bciap=7, zfinger=1) ._br_cIAP(btraf=7) <=> CYLD(btraf=1, state='U') ._br_MLKL(bRHIM=2, state='unmod') ._br_RIP1(bDD=3, btraf=5, bRHIM=4, bMLKL=2, state='po4') ._br_RIP3(bRHIM=4, state='po4') ._br_TNFR1(blig=7, bDD=6) ._br_TNFa(brec=7) ._br_TRADD(bDD1=6, bDD2=3) ._br_TRAF(brip=5, bciap=8, zfinger=1) ._br_cIAP(btraf=8)  (default)

861. r756
   cIAP(btraf=None) + CYLD(btraf=1, state='U') ._br_MLKL(bRHIM=2, state='unmod') ._br_RIP1(bDD=3, btraf=5, bRHIM=4, bMLKL=2, state='po4') ._br_RIP3(bRHIM=4, state='po4') ._br_TNFR1(blig=7, bDD=6) ._br_TNFa(brec=7) ._br_TRADD(bDD1=6, bDD2=3) ._br_TRAF(brip=5, bciap=None, zfinger=1) <=> CYLD(btraf=1, state='U') ._br_MLKL(bRHIM=2, state='unmod') ._br_RIP1(bDD=3, btraf=5, bRHIM=4, bMLKL=2, state='po4') ._br_RIP3(bRHIM=4, state='po4') ._br_TNFR1(blig=7, bDD=6) ._br_TNFa(brec=7) ._br_TRADD(bDD1=6, bDD2=3) ._br_TRAF(brip=5, bciap=8, zfinger=1) ._br_cIAP(btraf=8)  (default)

862. r768
   CYLD(btraf=None, state='U') + MLKL(bRHIM=1, state='unmod') ._br_RIP1(bDD=2, btraf=4, bRHIM=3, bMLKL=1, state='po4') ._br_RIP3(bRHIM=3, state='po4') ._br_TNFR1(blig=6, bDD=5) ._br_TNFa(brec=6) ._br_TRADD(bDD1=5, bDD2=2) ._br_TRAF(brip=4, bciap=7, zfinger=None) ._br_cIAP(btraf=7) <=> CYLD(btraf=1, state='U') ._br_MLKL(bRHIM=2, state='unmod') ._br_RIP1(bDD=3, btraf=5, bRHIM=4, bMLKL=2, state='po4') ._br_RIP3(bRHIM=4, state='po4') ._br_TNFR1(blig=7, bDD=6) ._br_TNFa(brec=7) ._br_TRADD(bDD1=6, bDD2=3) ._br_TRAF(brip=5, bciap=8, zfinger=1) ._br_cIAP(btraf=8)  (default)

863. r830
   FADD(bDD=None, bDED1=None, bDED2=None) + CYLD(btraf=1, state='U') ._br_MLKL(bRHIM=2, state='unmod') ._br_RIP1(bDD=3, btraf=5, bRHIM=4, bMLKL=2, state='po4') ._br_RIP3(bRHIM=4, state='po4') ._br_TNFR1(blig=7, bDD=6) ._br_TNFa(brec=7) ._br_TRADD(bDD1=6, bDD2=3) ._br_TRAF(brip=5, bciap=8, zfinger=1) ._br_cIAP(btraf=8) => TNFR1(blig=2, bDD=1) ._br_TNFa(brec=2) ._br_TRADD(bDD1=1, bDD2=None) + CYLD(btraf=1, state='U') ._br_TRAF(brip=None, bciap=2, zfinger=1) ._br_cIAP(btraf=2) + FADD(bDD=1, bDED1=None, bDED2=None) ._br_MLKL(bRHIM=2, state='unmod') ._br_RIP1(bDD=1, btraf=None, bRHIM=3, bMLKL=2, state='po4') ._br_RIP3(bRHIM=3, state='po4')  (default)

864. r831
   FADD(bDD=None, bDED1=1, bDED2=2) ._br_flip_L(bDED=2) ._br_proC8(bDED=1) + CYLD(btraf=1, state='U') ._br_MLKL(bRHIM=2, state='unmod') ._br_RIP1(bDD=3, btraf=5, bRHIM=4, bMLKL=2, state='po4') ._br_RIP3(bRHIM=4, state='po4') ._br_TNFR1(blig=7, bDD=6) ._br_TNFa(brec=7) ._br_TRADD(bDD1=6, bDD2=3) ._br_TRAF(brip=5, bciap=8, zfinger=1) ._br_cIAP(btraf=8) => TNFR1(blig=2, bDD=1) ._br_TNFa(brec=2) ._br_TRADD(bDD1=1, bDD2=None) + CYLD(btraf=1, state='U') ._br_TRAF(brip=None, bciap=2, zfinger=1) ._br_cIAP(btraf=2) + FADD(bDD=1, bDED1=2, bDED2=3) ._br_MLKL(bRHIM=4, state='unmod') ._br_RIP1(bDD=1, btraf=None, bRHIM=5, bMLKL=4, state='po4') ._br_RIP3(bRHIM=5, state='po4') ._br_flip_L(bDED=3) ._br_proC8(bDED=2)  (default)

865. r832
   FADD(bDD=None, bDED1=1, bDED2=2) ._br_flip_L(bDED=1) ._br_proC8(bDED=2) + CYLD(btraf=1, state='U') ._br_MLKL(bRHIM=2, state='unmod') ._br_RIP1(bDD=3, btraf=5, bRHIM=4, bMLKL=2, state='po4') ._br_RIP3(bRHIM=4, state='po4') ._br_TNFR1(blig=7, bDD=6) ._br_TNFa(brec=7) ._br_TRADD(bDD1=6, bDD2=3) ._br_TRAF(brip=5, bciap=8, zfinger=1) ._br_cIAP(btraf=8) => TNFR1(blig=2, bDD=1) ._br_TNFa(brec=2) ._br_TRADD(bDD1=1, bDD2=None) + CYLD(btraf=1, state='U') ._br_TRAF(brip=None, bciap=2, zfinger=1) ._br_cIAP(btraf=2) + FADD(bDD=1, bDED1=2, bDED2=3) ._br_MLKL(bRHIM=4, state='unmod') ._br_RIP1(bDD=1, btraf=None, bRHIM=5, bMLKL=4, state='po4') ._br_RIP3(bRHIM=5, state='po4') ._br_flip_L(bDED=2) ._br_proC8(bDED=3)  (default)

866. r833
   FADD(bDD=None, bDED1=1, bDED2=2) ._br_proC8(bDED=2) ._br_proC8(bDED=1) + CYLD(btraf=1, state='U') ._br_MLKL(bRHIM=2, state='unmod') ._br_RIP1(bDD=3, btraf=5, bRHIM=4, bMLKL=2, state='po4') ._br_RIP3(bRHIM=4, state='po4') ._br_TNFR1(blig=7, bDD=6) ._br_TNFa(brec=7) ._br_TRADD(bDD1=6, bDD2=3) ._br_TRAF(brip=5, bciap=8, zfinger=1) ._br_cIAP(btraf=8) => TNFR1(blig=2, bDD=1) ._br_TNFa(brec=2) ._br_TRADD(bDD1=1, bDD2=None) + CYLD(btraf=1, state='U') ._br_TRAF(brip=None, bciap=2, zfinger=1) ._br_cIAP(btraf=2) + FADD(bDD=1, bDED1=2, bDED2=3) ._br_MLKL(bRHIM=4, state='unmod') ._br_RIP1(bDD=1, btraf=None, bRHIM=5, bMLKL=4, state='po4') ._br_RIP3(bRHIM=5, state='po4') ._br_proC8(bDED=3) ._br_proC8(bDED=2)  (default)

867. r951
   CYLD(btraf=1, state='U') ._br_MLKL(bRHIM=2, state='unmod') ._br_RIP1(bDD=3, btraf=5, bRHIM=4, bMLKL=2, state='po4') ._br_RIP3(bRHIM=4, state='po4') ._br_TNFR1(blig=7, bDD=6) ._br_TNFa(brec=7) ._br_TRADD(bDD1=6, bDD2=3) ._br_TRAF(brip=5, bciap=8, zfinger=1) ._br_cIAP(btraf=8) => CYLD(btraf=1, state='U') ._br_RIP1(bDD=2, btraf=4, bRHIM=3, bMLKL=None, state='po4') ._br_RIP3(bRHIM=3, state='po4') ._br_TNFR1(blig=6, bDD=5) ._br_TNFa(brec=6) ._br_TRADD(bDD1=5, bDD2=2) ._br_TRAF(brip=4, bciap=7, zfinger=1) ._br_cIAP(btraf=7) + MLKL(bRHIM=None, state='active')  (default)

868. r404
   CYLD(btraf=None, state='U') + RIP1(bDD=1, btraf=3, bRHIM=2, bMLKL=None, state='po4') ._br_RIP3(bRHIM=2, state='po4') ._br_TNFR1(blig=5, bDD=4) ._br_TNFa(brec=5) ._br_TRADD(bDD1=4, bDD2=1) ._br_TRAF(brip=3, bciap=None, zfinger=None) <=> CYLD(btraf=1, state='U') ._br_RIP1(bDD=2, btraf=4, bRHIM=3, bMLKL=None, state='po4') ._br_RIP3(bRHIM=3, state='po4') ._br_TNFR1(blig=6, bDD=5) ._br_TNFa(brec=6) ._br_TRADD(bDD1=5, bDD2=2) ._br_TRAF(brip=4, bciap=None, zfinger=1)  (default)

869. r597
   FADD(bDD=None, bDED1=None, bDED2=None) + CYLD(btraf=1, state='U') ._br_RIP1(bDD=2, btraf=4, bRHIM=3, bMLKL=None, state='po4') ._br_RIP3(bRHIM=3, state='po4') ._br_TNFR1(blig=6, bDD=5) ._br_TNFa(brec=6) ._br_TRADD(bDD1=5, bDD2=2) ._br_TRAF(brip=4, bciap=None, zfinger=1) => CYLD(btraf=1, state='U') ._br_TRAF(brip=None, bciap=None, zfinger=1) + TNFR1(blig=2, bDD=1) ._br_TNFa(brec=2) ._br_TRADD(bDD1=1, bDD2=None) + FADD(bDD=1, bDED1=None, bDED2=None) ._br_RIP1(bDD=1, btraf=None, bRHIM=2, bMLKL=None, state='po4') ._br_RIP3(bRHIM=2, state='po4')  (default)

870. r598
   CYLD(btraf=1, state='U') ._br_RIP1(bDD=2, btraf=4, bRHIM=3, bMLKL=None, state='po4') ._br_RIP3(bRHIM=3, state='po4') ._br_TNFR1(blig=6, bDD=5) ._br_TNFa(brec=6) ._br_TRADD(bDD1=5, bDD2=2) ._br_TRAF(brip=4, bciap=None, zfinger=1) + FADD(bDD=None, bDED1=1, bDED2=2) ._br_flip_L(bDED=2) ._br_proC8(bDED=1) => CYLD(btraf=1, state='U') ._br_TRAF(brip=None, bciap=None, zfinger=1) + TNFR1(blig=2, bDD=1) ._br_TNFa(brec=2) ._br_TRADD(bDD1=1, bDD2=None) + FADD(bDD=1, bDED1=2, bDED2=3) ._br_RIP1(bDD=1, btraf=None, bRHIM=4, bMLKL=None, state='po4') ._br_RIP3(bRHIM=4, state='po4') ._br_flip_L(bDED=3) ._br_proC8(bDED=2)  (default)

871. r599
   CYLD(btraf=1, state='U') ._br_RIP1(bDD=2, btraf=4, bRHIM=3, bMLKL=None, state='po4') ._br_RIP3(bRHIM=3, state='po4') ._br_TNFR1(blig=6, bDD=5) ._br_TNFa(brec=6) ._br_TRADD(bDD1=5, bDD2=2) ._br_TRAF(brip=4, bciap=None, zfinger=1) + FADD(bDD=None, bDED1=1, bDED2=2) ._br_flip_L(bDED=1) ._br_proC8(bDED=2) => CYLD(btraf=1, state='U') ._br_TRAF(brip=None, bciap=None, zfinger=1) + TNFR1(blig=2, bDD=1) ._br_TNFa(brec=2) ._br_TRADD(bDD1=1, bDD2=None) + FADD(bDD=1, bDED1=2, bDED2=3) ._br_RIP1(bDD=1, btraf=None, bRHIM=4, bMLKL=None, state='po4') ._br_RIP3(bRHIM=4, state='po4') ._br_flip_L(bDED=2) ._br_proC8(bDED=3)  (default)

872. r600
   CYLD(btraf=1, state='U') ._br_RIP1(bDD=2, btraf=4, bRHIM=3, bMLKL=None, state='po4') ._br_RIP3(bRHIM=3, state='po4') ._br_TNFR1(blig=6, bDD=5) ._br_TNFa(brec=6) ._br_TRADD(bDD1=5, bDD2=2) ._br_TRAF(brip=4, bciap=None, zfinger=1) + FADD(bDD=None, bDED1=1, bDED2=2) ._br_proC8(bDED=2) ._br_proC8(bDED=1) => CYLD(btraf=1, state='U') ._br_TRAF(brip=None, bciap=None, zfinger=1) + TNFR1(blig=2, bDD=1) ._br_TNFa(brec=2) ._br_TRADD(bDD1=1, bDD2=None) + FADD(bDD=1, bDED1=2, bDED2=3) ._br_RIP1(bDD=1, btraf=None, bRHIM=4, bMLKL=None, state='po4') ._br_RIP3(bRHIM=4, state='po4') ._br_proC8(bDED=3) ._br_proC8(bDED=2)  (default)

873. r722
   MLKL(bRHIM=None, state='unmod') + CYLD(btraf=1, state='U') ._br_RIP1(bDD=2, btraf=4, bRHIM=3, bMLKL=None, state='po4') ._br_RIP3(bRHIM=3, state='po4') ._br_TNFR1(blig=6, bDD=5) ._br_TNFa(brec=6) ._br_TRADD(bDD1=5, bDD2=2) ._br_TRAF(brip=4, bciap=None, zfinger=1) <=> CYLD(btraf=1, state='U') ._br_MLKL(bRHIM=2, state='unmod') ._br_RIP1(bDD=3, btraf=5, bRHIM=4, bMLKL=2, state='po4') ._br_RIP3(bRHIM=4, state='po4') ._br_TNFR1(blig=7, bDD=6) ._br_TNFa(brec=7) ._br_TRADD(bDD1=6, bDD2=3) ._br_TRAF(brip=5, bciap=None, zfinger=1)  (default)

874. r749
   TNFa(brec=None) + CYLD(btraf=1, state='U') ._br_MLKL(bRHIM=2, state='unmod') ._br_RIP1(bDD=3, btraf=5, bRHIM=4, bMLKL=2, state='po4') ._br_RIP3(bRHIM=4, state='po4') ._br_TNFR1(blig=None, bDD=6) ._br_TRADD(bDD1=6, bDD2=3) ._br_TRAF(brip=5, bciap=None, zfinger=1) <=> CYLD(btraf=1, state='U') ._br_MLKL(bRHIM=2, state='unmod') ._br_RIP1(bDD=3, btraf=5, bRHIM=4, bMLKL=2, state='po4') ._br_RIP3(bRHIM=4, state='po4') ._br_TNFR1(blig=7, bDD=6) ._br_TNFa(brec=7) ._br_TRADD(bDD1=6, bDD2=3) ._br_TRAF(brip=5, bciap=None, zfinger=1)  (default)

875. r767
   CYLD(btraf=None, state='U') + MLKL(bRHIM=1, state='unmod') ._br_RIP1(bDD=2, btraf=4, bRHIM=3, bMLKL=1, state='po4') ._br_RIP3(bRHIM=3, state='po4') ._br_TNFR1(blig=6, bDD=5) ._br_TNFa(brec=6) ._br_TRADD(bDD1=5, bDD2=2) ._br_TRAF(brip=4, bciap=None, zfinger=None) <=> CYLD(btraf=1, state='U') ._br_MLKL(bRHIM=2, state='unmod') ._br_RIP1(bDD=3, btraf=5, bRHIM=4, bMLKL=2, state='po4') ._br_RIP3(bRHIM=4, state='po4') ._br_TNFR1(blig=7, bDD=6) ._br_TNFa(brec=7) ._br_TRADD(bDD1=6, bDD2=3) ._br_TRAF(brip=5, bciap=None, zfinger=1)  (default)

876. r826
   FADD(bDD=None, bDED1=None, bDED2=None) + CYLD(btraf=1, state='U') ._br_MLKL(bRHIM=2, state='unmod') ._br_RIP1(bDD=3, btraf=5, bRHIM=4, bMLKL=2, state='po4') ._br_RIP3(bRHIM=4, state='po4') ._br_TNFR1(blig=7, bDD=6) ._br_TNFa(brec=7) ._br_TRADD(bDD1=6, bDD2=3) ._br_TRAF(brip=5, bciap=None, zfinger=1) => CYLD(btraf=1, state='U') ._br_TRAF(brip=None, bciap=None, zfinger=1) + TNFR1(blig=2, bDD=1) ._br_TNFa(brec=2) ._br_TRADD(bDD1=1, bDD2=None) + FADD(bDD=1, bDED1=None, bDED2=None) ._br_MLKL(bRHIM=2, state='unmod') ._br_RIP1(bDD=1, btraf=None, bRHIM=3, bMLKL=2, state='po4') ._br_RIP3(bRHIM=3, state='po4')  (default)

877. r827
   FADD(bDD=None, bDED1=1, bDED2=2) ._br_flip_L(bDED=2) ._br_proC8(bDED=1) + CYLD(btraf=1, state='U') ._br_MLKL(bRHIM=2, state='unmod') ._br_RIP1(bDD=3, btraf=5, bRHIM=4, bMLKL=2, state='po4') ._br_RIP3(bRHIM=4, state='po4') ._br_TNFR1(blig=7, bDD=6) ._br_TNFa(brec=7) ._br_TRADD(bDD1=6, bDD2=3) ._br_TRAF(brip=5, bciap=None, zfinger=1) => CYLD(btraf=1, state='U') ._br_TRAF(brip=None, bciap=None, zfinger=1) + TNFR1(blig=2, bDD=1) ._br_TNFa(brec=2) ._br_TRADD(bDD1=1, bDD2=None) + FADD(bDD=1, bDED1=2, bDED2=3) ._br_MLKL(bRHIM=4, state='unmod') ._br_RIP1(bDD=1, btraf=None, bRHIM=5, bMLKL=4, state='po4') ._br_RIP3(bRHIM=5, state='po4') ._br_flip_L(bDED=3) ._br_proC8(bDED=2)  (default)

878. r828
   FADD(bDD=None, bDED1=1, bDED2=2) ._br_flip_L(bDED=1) ._br_proC8(bDED=2) + CYLD(btraf=1, state='U') ._br_MLKL(bRHIM=2, state='unmod') ._br_RIP1(bDD=3, btraf=5, bRHIM=4, bMLKL=2, state='po4') ._br_RIP3(bRHIM=4, state='po4') ._br_TNFR1(blig=7, bDD=6) ._br_TNFa(brec=7) ._br_TRADD(bDD1=6, bDD2=3) ._br_TRAF(brip=5, bciap=None, zfinger=1) => CYLD(btraf=1, state='U') ._br_TRAF(brip=None, bciap=None, zfinger=1) + TNFR1(blig=2, bDD=1) ._br_TNFa(brec=2) ._br_TRADD(bDD1=1, bDD2=None) + FADD(bDD=1, bDED1=2, bDED2=3) ._br_MLKL(bRHIM=4, state='unmod') ._br_RIP1(bDD=1, btraf=None, bRHIM=5, bMLKL=4, state='po4') ._br_RIP3(bRHIM=5, state='po4') ._br_flip_L(bDED=2) ._br_proC8(bDED=3)  (default)

879. r829
   FADD(bDD=None, bDED1=1, bDED2=2) ._br_proC8(bDED=2) ._br_proC8(bDED=1) + CYLD(btraf=1, state='U') ._br_MLKL(bRHIM=2, state='unmod') ._br_RIP1(bDD=3, btraf=5, bRHIM=4, bMLKL=2, state='po4') ._br_RIP3(bRHIM=4, state='po4') ._br_TNFR1(blig=7, bDD=6) ._br_TNFa(brec=7) ._br_TRADD(bDD1=6, bDD2=3) ._br_TRAF(brip=5, bciap=None, zfinger=1) => CYLD(btraf=1, state='U') ._br_TRAF(brip=None, bciap=None, zfinger=1) + TNFR1(blig=2, bDD=1) ._br_TNFa(brec=2) ._br_TRADD(bDD1=1, bDD2=None) + FADD(bDD=1, bDED1=2, bDED2=3) ._br_MLKL(bRHIM=4, state='unmod') ._br_RIP1(bDD=1, btraf=None, bRHIM=5, bMLKL=4, state='po4') ._br_RIP3(bRHIM=5, state='po4') ._br_proC8(bDED=3) ._br_proC8(bDED=2)  (default)

880. r950
   CYLD(btraf=1, state='U') ._br_MLKL(bRHIM=2, state='unmod') ._br_RIP1(bDD=3, btraf=5, bRHIM=4, bMLKL=2, state='po4') ._br_RIP3(bRHIM=4, state='po4') ._br_TNFR1(blig=7, bDD=6) ._br_TNFa(brec=7) ._br_TRADD(bDD1=6, bDD2=3) ._br_TRAF(brip=5, bciap=None, zfinger=1) => CYLD(btraf=1, state='U') ._br_RIP1(bDD=2, btraf=4, bRHIM=3, bMLKL=None, state='po4') ._br_RIP3(bRHIM=3, state='po4') ._br_TNFR1(blig=6, bDD=5) ._br_TNFa(brec=6) ._br_TRADD(bDD1=5, bDD2=2) ._br_TRAF(brip=4, bciap=None, zfinger=1) + MLKL(bRHIM=None, state='active')  (default)

881. r503
   CYLD(btraf=1, state='U') ._br_RIP1(bDD=2, btraf=4, bRHIM=3, bMLKL=None, state='unmod') ._br_RIP3(bRHIM=3, state='po4') ._br_TNFR1(blig=6, bDD=5) ._br_TNFa(brec=6) ._br_TRADD(bDD1=5, bDD2=2) ._br_TRAF(brip=4, bciap=None, zfinger=1) + FADD(bDD=None, bDED1=1, bDED2=2) ._br_proC8(bDED=2) ._br_proC8(bDED=1) => CYLD(btraf=1, state='U') ._br_TRAF(brip=None, bciap=None, zfinger=1) + TNFR1(blig=2, bDD=1) ._br_TNFa(brec=2) ._br_TRADD(bDD1=1, bDD2=None) + FADD(bDD=1, bDED1=2, bDED2=3) ._br_RIP1(bDD=1, btraf=None, bRHIM=4, bMLKL=None, state='unmod') ._br_RIP3(bRHIM=4, state='po4') ._br_proC8(bDED=3) ._br_proC8(bDED=2)  (default)

882. r201
   CYLD(btraf=1, state='U') ._br_RIP1(bDD=2, btraf=4, bRHIM=3, bMLKL=None, state='unmod') ._br_RIP3(bRHIM=3, state='unmod') ._br_TNFR1(blig=6, bDD=5) ._br_TNFa(brec=6) ._br_TRADD(bDD1=5, bDD2=2) ._br_TRAF(brip=4, bciap=None, zfinger=1) => CYLD(btraf=1, state='U') ._br_RIP1(bDD=2, btraf=4, bRHIM=3, bMLKL=None, state='unmod') ._br_RIP3(bRHIM=3, state='po4') ._br_TNFR1(blig=6, bDD=5) ._br_TNFa(brec=6) ._br_TRADD(bDD1=5, bDD2=2) ._br_TRAF(brip=4, bciap=None, zfinger=1)  (default)

883. r455
   CYLD(btraf=1, state='U') ._br_RIP1(bDD=2, btraf=4, bRHIM=3, bMLKL=None, state='unmod') ._br_RIP3(bRHIM=3, state='unmod') ._br_TNFR1(blig=6, bDD=5) ._br_TNFa(brec=6) ._br_TRADD(bDD1=5, bDD2=2) ._br_TRAF(brip=4, bciap=None, zfinger=1) + FADD(bDD=None, bDED1=1, bDED2=2) ._br_proC8(bDED=2) ._br_proC8(bDED=1) => CYLD(btraf=1, state='U') ._br_TRAF(brip=None, bciap=None, zfinger=1) + TNFR1(blig=2, bDD=1) ._br_TNFa(brec=2) ._br_TRADD(bDD1=1, bDD2=None) + FADD(bDD=1, bDED1=2, bDED2=3) ._br_RIP1(bDD=1, btraf=None, bRHIM=4, bMLKL=None, state='unmod') ._br_RIP3(bRHIM=4, state='unmod') ._br_proC8(bDED=3) ._br_proC8(bDED=2)  (default)

884. r443
   Bid(bf=1, state='po4') ._br_CYLD(btraf=2, state='U') ._br_RIP1(bDD=3, btraf=4, bRHIM=1, bMLKL=None, state='unmod') ._br_TNFR1(blig=6, bDD=5) ._br_TNFa(brec=6) ._br_TRADD(bDD1=5, bDD2=3) ._br_TRAF(brip=4, bciap=None, zfinger=2) + FADD(bDD=None, bDED1=1, bDED2=2) ._br_proC8(bDED=2) ._br_proC8(bDED=1) => CYLD(btraf=1, state='U') ._br_TRAF(brip=None, bciap=None, zfinger=1) + TNFR1(blig=2, bDD=1) ._br_TNFa(brec=2) ._br_TRADD(bDD1=1, bDD2=None) + Bid(bf=1, state='po4') ._br_FADD(bDD=2, bDED1=3, bDED2=4) ._br_RIP1(bDD=2, btraf=None, bRHIM=1, bMLKL=None, state='unmod') ._br_proC8(bDED=4) ._br_proC8(bDED=3)  (default)

885. r419
   CYLD(btraf=1, state='U') ._br_RIP1(bDD=2, btraf=3, bRHIM=None, bMLKL=None, state='unmod') ._br_TNFR1(blig=5, bDD=4) ._br_TNFa(brec=5) ._br_TRADD(bDD1=4, bDD2=2) ._br_TRAF(brip=3, bciap=None, zfinger=1) + FADD(bDD=None, bDED1=1, bDED2=2) ._br_proC8(bDED=2) ._br_proC8(bDED=1) => CYLD(btraf=1, state='U') ._br_TRAF(brip=None, bciap=None, zfinger=1) + TNFR1(blig=2, bDD=1) ._br_TNFa(brec=2) ._br_TRADD(bDD1=1, bDD2=None) + FADD(bDD=1, bDED1=2, bDED2=3) ._br_RIP1(bDD=1, btraf=None, bRHIM=None, bMLKL=None, state='unmod') ._br_proC8(bDED=3) ._br_proC8(bDED=2)  (default)

886. r1246
   FADD(bDD=None, bDED1=1, bDED2=2) ._br_flip_L(bDED=2) ._br_proC8(bDED=1) + C8(bf=1, state='A') ._br_CYLD(btraf=2, state='U') ._br_RIP1(bDD=3, btraf=4, bRHIM=1, bMLKL=None, state='unmod') ._br_TNFR1(blig=6, bDD=5) ._br_TNFa(brec=6) ._br_TRADD(bDD1=5, bDD2=3) ._br_TRAF(brip=4, bciap=7, zfinger=2) ._br_cIAP(btraf=7) => TNFR1(blig=2, bDD=1) ._br_TNFa(brec=2) ._br_TRADD(bDD1=1, bDD2=None) + CYLD(btraf=1, state='U') ._br_TRAF(brip=None, bciap=2, zfinger=1) ._br_cIAP(btraf=2) + C8(bf=1, state='A') ._br_FADD(bDD=2, bDED1=3, bDED2=4) ._br_RIP1(bDD=2, btraf=None, bRHIM=1, bMLKL=None, state='unmod') ._br_flip_L(bDED=4) ._br_proC8(bDED=3)  (default)

887. r1247
   FADD(bDD=None, bDED1=1, bDED2=2) ._br_flip_L(bDED=1) ._br_proC8(bDED=2) + C8(bf=1, state='A') ._br_CYLD(btraf=2, state='U') ._br_RIP1(bDD=3, btraf=4, bRHIM=1, bMLKL=None, state='unmod') ._br_TNFR1(blig=6, bDD=5) ._br_TNFa(brec=6) ._br_TRADD(bDD1=5, bDD2=3) ._br_TRAF(brip=4, bciap=7, zfinger=2) ._br_cIAP(btraf=7) => TNFR1(blig=2, bDD=1) ._br_TNFa(brec=2) ._br_TRADD(bDD1=1, bDD2=None) + CYLD(btraf=1, state='U') ._br_TRAF(brip=None, bciap=2, zfinger=1) ._br_cIAP(btraf=2) + C8(bf=1, state='A') ._br_FADD(bDD=2, bDED1=3, bDED2=4) ._br_RIP1(bDD=2, btraf=None, bRHIM=1, bMLKL=None, state='unmod') ._br_flip_L(bDED=3) ._br_proC8(bDED=4)  (default)

888. r1248
   FADD(bDD=None, bDED1=1, bDED2=2) ._br_proC8(bDED=2) ._br_proC8(bDED=1) + C8(bf=1, state='A') ._br_CYLD(btraf=2, state='U') ._br_RIP1(bDD=3, btraf=4, bRHIM=1, bMLKL=None, state='unmod') ._br_TNFR1(blig=6, bDD=5) ._br_TNFa(brec=6) ._br_TRADD(bDD1=5, bDD2=3) ._br_TRAF(brip=4, bciap=7, zfinger=2) ._br_cIAP(btraf=7) => TNFR1(blig=2, bDD=1) ._br_TNFa(brec=2) ._br_TRADD(bDD1=1, bDD2=None) + CYLD(btraf=1, state='U') ._br_TRAF(brip=None, bciap=2, zfinger=1) ._br_cIAP(btraf=2) + C8(bf=1, state='A') ._br_FADD(bDD=2, bDED1=3, bDED2=4) ._br_RIP1(bDD=2, btraf=None, bRHIM=1, bMLKL=None, state='unmod') ._br_proC8(bDED=4) ._br_proC8(bDED=3)  (default)

889. r1489
   C8(bf=1, state='A') ._br_CYLD(btraf=2, state='U') ._br_RIP1(bDD=3, btraf=4, bRHIM=1, bMLKL=None, state='ub') ._br_TNFR1(blig=6, bDD=5) ._br_TNFa(brec=6) ._br_TRADD(bDD1=5, bDD2=3) ._br_TRAF(brip=4, bciap=7, zfinger=2) ._br_cIAP(btraf=7) => NSC(bnfkb=None)  (default)

890. r1520
   FADD(bDD=None, bDED1=None, bDED2=None) + C8(bf=1, state='A') ._br_CYLD(btraf=2, state='U') ._br_RIP1(bDD=3, btraf=4, bRHIM=1, bMLKL=None, state='ub') ._br_TNFR1(blig=6, bDD=5) ._br_TNFa(brec=6) ._br_TRADD(bDD1=5, bDD2=3) ._br_TRAF(brip=4, bciap=7, zfinger=2) ._br_cIAP(btraf=7) => TNFR1(blig=2, bDD=1) ._br_TNFa(brec=2) ._br_TRADD(bDD1=1, bDD2=None) + CYLD(btraf=1, state='U') ._br_TRAF(brip=None, bciap=2, zfinger=1) ._br_cIAP(btraf=2) + C8(bf=1, state='A') ._br_FADD(bDD=2, bDED1=None, bDED2=None) ._br_RIP1(bDD=2, btraf=None, bRHIM=1, bMLKL=None, state='ub')  (default)

891. r1521
   FADD(bDD=None, bDED1=1, bDED2=2) ._br_flip_L(bDED=2) ._br_proC8(bDED=1) + C8(bf=1, state='A') ._br_CYLD(btraf=2, state='U') ._br_RIP1(bDD=3, btraf=4, bRHIM=1, bMLKL=None, state='ub') ._br_TNFR1(blig=6, bDD=5) ._br_TNFa(brec=6) ._br_TRADD(bDD1=5, bDD2=3) ._br_TRAF(brip=4, bciap=7, zfinger=2) ._br_cIAP(btraf=7) => TNFR1(blig=2, bDD=1) ._br_TNFa(brec=2) ._br_TRADD(bDD1=1, bDD2=None) + CYLD(btraf=1, state='U') ._br_TRAF(brip=None, bciap=2, zfinger=1) ._br_cIAP(btraf=2) + C8(bf=1, state='A') ._br_FADD(bDD=2, bDED1=3, bDED2=4) ._br_RIP1(bDD=2, btraf=None, bRHIM=1, bMLKL=None, state='ub') ._br_flip_L(bDED=4) ._br_proC8(bDED=3)  (default)

892. r1522
   FADD(bDD=None, bDED1=1, bDED2=2) ._br_flip_L(bDED=1) ._br_proC8(bDED=2) + C8(bf=1, state='A') ._br_CYLD(btraf=2, state='U') ._br_RIP1(bDD=3, btraf=4, bRHIM=1, bMLKL=None, state='ub') ._br_TNFR1(blig=6, bDD=5) ._br_TNFa(brec=6) ._br_TRADD(bDD1=5, bDD2=3) ._br_TRAF(brip=4, bciap=7, zfinger=2) ._br_cIAP(btraf=7) => TNFR1(blig=2, bDD=1) ._br_TNFa(brec=2) ._br_TRADD(bDD1=1, bDD2=None) + CYLD(btraf=1, state='U') ._br_TRAF(brip=None, bciap=2, zfinger=1) ._br_cIAP(btraf=2) + C8(bf=1, state='A') ._br_FADD(bDD=2, bDED1=3, bDED2=4) ._br_RIP1(bDD=2, btraf=None, bRHIM=1, bMLKL=None, state='ub') ._br_flip_L(bDED=3) ._br_proC8(bDED=4)  (default)

893. r1523
   FADD(bDD=None, bDED1=1, bDED2=2) ._br_proC8(bDED=2) ._br_proC8(bDED=1) + C8(bf=1, state='A') ._br_CYLD(btraf=2, state='U') ._br_RIP1(bDD=3, btraf=4, bRHIM=1, bMLKL=None, state='ub') ._br_TNFR1(blig=6, bDD=5) ._br_TNFa(brec=6) ._br_TRADD(bDD1=5, bDD2=3) ._br_TRAF(brip=4, bciap=7, zfinger=2) ._br_cIAP(btraf=7) => TNFR1(blig=2, bDD=1) ._br_TNFa(brec=2) ._br_TRADD(bDD1=1, bDD2=None) + CYLD(btraf=1, state='U') ._br_TRAF(brip=None, bciap=2, zfinger=1) ._br_cIAP(btraf=2) + C8(bf=1, state='A') ._br_FADD(bDD=2, bDED1=3, bDED2=4) ._br_RIP1(bDD=2, btraf=None, bRHIM=1, bMLKL=None, state='ub') ._br_proC8(bDED=4) ._br_proC8(bDED=3)  (default)

894. r360
   CYLD(btraf=1, state='U') ._br_RIP1(bDD=2, btraf=4, bRHIM=3, bMLKL=None, state='unmod') ._br_RIP3(bRHIM=3, state='po4') ._br_TNFR1(blig=6, bDD=5) ._br_TNFa(brec=6) ._br_TRADD(bDD1=5, bDD2=2) ._br_TRAF(brip=4, bciap=7, zfinger=1) ._br_cIAP(btraf=7) => CYLD(btraf=1, state='U') ._br_RIP1(bDD=2, btraf=4, bRHIM=3, bMLKL=None, state='po4') ._br_RIP3(bRHIM=3, state='po4') ._br_TNFR1(blig=6, bDD=5) ._br_TNFa(brec=6) ._br_TRADD(bDD1=5, bDD2=2) ._br_TRAF(brip=4, bciap=7, zfinger=1) ._br_cIAP(btraf=7)  (default)

895. r506
   CYLD(btraf=1, state='U') ._br_RIP1(bDD=2, btraf=4, bRHIM=3, bMLKL=None, state='unmod') ._br_RIP3(bRHIM=3, state='po4') ._br_TNFR1(blig=6, bDD=5) ._br_TNFa(brec=6) ._br_TRADD(bDD1=5, bDD2=2) ._br_TRAF(brip=4, bciap=7, zfinger=1) ._br_cIAP(btraf=7) + FADD(bDD=None, bDED1=1, bDED2=2) ._br_proC8(bDED=2) ._br_proC8(bDED=1) => TNFR1(blig=2, bDD=1) ._br_TNFa(brec=2) ._br_TRADD(bDD1=1, bDD2=None) + CYLD(btraf=1, state='U') ._br_TRAF(brip=None, bciap=2, zfinger=1) ._br_cIAP(btraf=2) + FADD(bDD=1, bDED1=2, bDED2=3) ._br_RIP1(bDD=1, btraf=None, bRHIM=4, bMLKL=None, state='unmod') ._br_RIP3(bRHIM=4, state='po4') ._br_proC8(bDED=3) ._br_proC8(bDED=2)  (default)

896. r410
   CYLD(btraf=1, state='U') ._br_RIP1(bDD=2, btraf=4, bRHIM=3, bMLKL=None, state='ub') ._br_RIP3(bRHIM=3, state='po4') ._br_TNFR1(blig=6, bDD=5) ._br_TNFa(brec=6) ._br_TRADD(bDD1=5, bDD2=2) ._br_TRAF(brip=4, bciap=7, zfinger=1) ._br_cIAP(btraf=7) => NSC(bnfkb=None)  (default)

897. r585
   FADD(bDD=None, bDED1=None, bDED2=None) + CYLD(btraf=1, state='U') ._br_RIP1(bDD=2, btraf=4, bRHIM=3, bMLKL=None, state='ub') ._br_RIP3(bRHIM=3, state='po4') ._br_TNFR1(blig=6, bDD=5) ._br_TNFa(brec=6) ._br_TRADD(bDD1=5, bDD2=2) ._br_TRAF(brip=4, bciap=7, zfinger=1) ._br_cIAP(btraf=7) => TNFR1(blig=2, bDD=1) ._br_TNFa(brec=2) ._br_TRADD(bDD1=1, bDD2=None) + CYLD(btraf=1, state='U') ._br_TRAF(brip=None, bciap=2, zfinger=1) ._br_cIAP(btraf=2) + FADD(bDD=1, bDED1=None, bDED2=None) ._br_RIP1(bDD=1, btraf=None, bRHIM=2, bMLKL=None, state='ub') ._br_RIP3(bRHIM=2, state='po4')  (default)

898. r586
   CYLD(btraf=1, state='U') ._br_RIP1(bDD=2, btraf=4, bRHIM=3, bMLKL=None, state='ub') ._br_RIP3(bRHIM=3, state='po4') ._br_TNFR1(blig=6, bDD=5) ._br_TNFa(brec=6) ._br_TRADD(bDD1=5, bDD2=2) ._br_TRAF(brip=4, bciap=7, zfinger=1) ._br_cIAP(btraf=7) + FADD(bDD=None, bDED1=1, bDED2=2) ._br_flip_L(bDED=2) ._br_proC8(bDED=1) => TNFR1(blig=2, bDD=1) ._br_TNFa(brec=2) ._br_TRADD(bDD1=1, bDD2=None) + CYLD(btraf=1, state='U') ._br_TRAF(brip=None, bciap=2, zfinger=1) ._br_cIAP(btraf=2) + FADD(bDD=1, bDED1=2, bDED2=3) ._br_RIP1(bDD=1, btraf=None, bRHIM=4, bMLKL=None, state='ub') ._br_RIP3(bRHIM=4, state='po4') ._br_flip_L(bDED=3) ._br_proC8(bDED=2)  (default)

899. r588
   CYLD(btraf=1, state='U') ._br_RIP1(bDD=2, btraf=4, bRHIM=3, bMLKL=None, state='ub') ._br_RIP3(bRHIM=3, state='po4') ._br_TNFR1(blig=6, bDD=5) ._br_TNFa(brec=6) ._br_TRADD(bDD1=5, bDD2=2) ._br_TRAF(brip=4, bciap=7, zfinger=1) ._br_cIAP(btraf=7) + FADD(bDD=None, bDED1=1, bDED2=2) ._br_proC8(bDED=2) ._br_proC8(bDED=1) => TNFR1(blig=2, bDD=1) ._br_TNFa(brec=2) ._br_TRADD(bDD1=1, bDD2=None) + CYLD(btraf=1, state='U') ._br_TRAF(brip=None, bciap=2, zfinger=1) ._br_cIAP(btraf=2) + FADD(bDD=1, bDED1=2, bDED2=3) ._br_RIP1(bDD=1, btraf=None, bRHIM=4, bMLKL=None, state='ub') ._br_RIP3(bRHIM=4, state='po4') ._br_proC8(bDED=3) ._br_proC8(bDED=2)  (default)

900. r247
   RIP1(bDD=1, btraf=3, bRHIM=2, bMLKL=None, state='unmod') ._br_RIP3(bRHIM=2, state='po4') ._br_TNFR1(blig=5, bDD=4) ._br_TNFa(brec=5) ._br_TRADD(bDD1=4, bDD2=1) ._br_TRAF(brip=3, bciap=6, zfinger=None) ._br_cIAP(btraf=6) => RIP1(bDD=1, btraf=3, bRHIM=2, bMLKL=None, state='ub') ._br_RIP3(bRHIM=2, state='po4') ._br_TNFR1(blig=5, bDD=4) ._br_TNFa(brec=5) ._br_TRADD(bDD1=4, bDD2=1) ._br_TRAF(brip=3, bciap=6, zfinger=None) ._br_cIAP(btraf=6)  (default)

901. r375
   TNFa(brec=None) + RIP1(bDD=1, btraf=3, bRHIM=2, bMLKL=None, state='ub') ._br_RIP3(bRHIM=2, state='po4') ._br_TNFR1(blig=None, bDD=4) ._br_TRADD(bDD1=4, bDD2=1) ._br_TRAF(brip=3, bciap=5, zfinger=None) ._br_cIAP(btraf=5) <=> RIP1(bDD=1, btraf=3, bRHIM=2, bMLKL=None, state='ub') ._br_RIP3(bRHIM=2, state='po4') ._br_TNFR1(blig=5, bDD=4) ._br_TNFa(brec=5) ._br_TRADD(bDD1=4, bDD2=1) ._br_TRAF(brip=3, bciap=6, zfinger=None) ._br_cIAP(btraf=6)  (default)